C5-Branched dibasic acid metabolism - Aeromonas hydrophila subsp. hydrophila AL09-71
KEGG pathway ahr00660
Organism: Aeromonas hydrophila subsp. hydrophila AL09-71 (Prokaryotes > Bacteria > other Gammaproteobacteria > Aeromonas)
The steps and any description are KEGG's general ones. This genome's genes are matched to them by orthology.
Class: Metabolism > Carbohydrate metabolism

Isoleucine biosynthesis, pyruvate => 2-oxobutanoate (module M00535, partly present):
1. Pyruvate => (R)-2-Methylmalate. Reaction R07399. No gene is listed for this step.
2. (R)-2-Methylmalate <=> 2-Methylmaleate. (R)-2-Methylmalate <=> 2-Methylmaleate + H2O (R03896, EC 4.2.1.35). Catalysed by 3-isopropylmalate/(R)-2-methylmalate dehydratase large subunit: V428_04680; 3-isopropylmalate/(R)-2-methylmalate dehydratase small subunit: leuD (V428_04675).
3. 2-Methylmaleate <=> D-erythro-3-Methylmalate. 2-Methylmaleate + H2O <=> D-erythro-3-Methylmalate (R03898, EC 4.2.1.35). Catalysed by 3-isopropylmalate/(R)-2-methylmalate dehydratase large subunit: V428_04680; 3-isopropylmalate/(R)-2-methylmalate dehydratase small subunit: leuD.
4. D-erythro-3-Methylmalate <=> 2-Oxobutanoate. 2-Oxobutanoate + CO2 + NADH + H+ <=> D-erythro-3-Methylmalate + NAD+ (R00994, EC 1.1.1.85). Catalysed by 3-isopropylmalate dehydrogenase: V428_04685.

Further reactions:
  Pyruvate => (S)-2-Acetolactate. (S)-2-Acetolactate + CO2 <=> 2 Pyruvate (R00226, EC 2.2.1.6). Catalysed by acetolactate synthase I/II/III large subunit: V428_04715, V428_06225, V428_22895; acetolactate synthase I/III small subunit: ilvH (V428_04720); acetolactate synthase II small subunit: V428_22890.
  (S)-2-Acetolactate => (R)-Acetoin. (S)-2-Acetolactate <=> (R)-Acetoin + CO2 (R02948, EC 4.1.1.5). Catalysed by acetolactate decarboxylase: V428_06220.
  Itaconate <=> Itaconyl-CoA. ATP + Itaconate + CoA <=> ADP + Orthophosphate + Itaconyl-CoA (R02404, EC 6.2.1.5). Catalysed by succinyl-CoA synthetase alpha subunit: V428_10725; succinyl-CoA synthetase beta subunit: sucC (V428_10720).
